Benzoate degradation in Bacillus cereus VDM053
Subsystem of AGORA2 Bacillus cereus VDM053, a genome-scale metabolic model of Bacillus cereus VDM053, version 2.01. It holds 3 reactions and 6 genes.

reaction | equation | compartment | EC | gene rule | PMID
2HMCOXT: 4-oxalocrotonate tautomerase | 2-Hydroxymuconate <-> 4-Oxalocrotonate | cytosol | 5.3.2.6 | IKQ_RS18020 or WP_001123280.1 or IKQ_RS11400 or IKQ_RS29985 | -
BZDIOLDH: 1,2-dihydrodihydroxybenzoate dehydrogenase | cis-1,2-dihydroxycyclohexa-3,5-diene-1-carboxylate + NAD+ -> Catechol + CO2 + H+ + NADH | cytosol | 1.3.1.25 | WP_016129371.1 | -
CMLDC: 4-carboxymuconolactone decarboxylase | 2-Carboxy-2,5-dihydro-5-oxofuran-2-acetate + H+ -> 5-Oxo-4,5-dihydrofuran-2-acetate + CO2 | cytosol | 4.1.1.44 | WP_016128952.1 | -